# Triacylglycerol Metabolism TG(10:0/15:0/20:1(13Z)) (SMP0006826, PW007684)

Organism: Saccharomyces cerevisiae
Category: Metabolite Pathway / Metabolic

## Summary
A triglyceride (TG, triacylglycerol, TAG, or triacylglyceride) is an ester derived from glycerol and three fatty acids. The biosynthesis of triacylglycerol is localized to the endoplasmic reticulum membrane and starts with glycerol 3-phosphate reacting with acyl-CoA through a glycerol-3-phosphate O-acyltransferase resulting in the release of lysophosphatidic acid (LPA). This, in turn, reacts with an acyl-CoA through a lipase complex resulting in the release of CoA and phosphatidic acid. Phosphatidic acid reacts with water through a phosphatidic acid phosphohydrolase 1 resulting in the release of a phosphate and a diacylglycerol. This reaction can be reversed through a CTP-dependent diacylglycerol kinase. The diacylglycerol reacts in the endoplasmic reticulum with an acyl-CoA through a diacylglycerol O-acyltransferase resulting in the release of coenzyme A and a triacylglycerol. Triacylglycerol metabolism begins with a reaction with water through lipase resulting in the release of a fatty acid, hydrogen ion, and a diacylglycerol. Diacylglycerol then reacts with a lipase 3 resulting in the release of a fatty acid and a monoacylglycerol. Monoacylglycerol reacts with monoglyceride lipase resulting in the release of a fatty acid in glycerol.

## Reactions
1. long-chain fatty acyl-CoA + Glycerol 3-phosphate => Coenzyme A + LPA(10:0/0:0); enzyme: Glycerol-3-phosphate O-acyltransferase (GPT2, SCT1); EC 2.3.1.15,2.3.1.42
2. LPA(10:0/0:0) + long-chain fatty acyl-CoA => Coenzyme A + PA(10:0/20:1(13Z)); enzyme: oleoyl-CoA: lysophosphatidate acyltransferase (LOA1, ALE1, TGL4, SLC1, TGL5); EC 2.3.1.23,2.3.1.51
3. Water + PA(10:0/20:1(13Z)) => DG(10:0/20:1(13Z)/0:0) + Phosphate; enzyme: Phosphatidic acid phosphohydrolase 1 (PAH1); EC 3.1.3.4
4. DG(10:0/20:1(13Z)/0:0) + Cytidine triphosphate => CDP + PA(10:0/20:1(13Z)) + Hydrogen Ion; enzyme: CTP-dependent diacylglycerol kinase 1 (DGK1); EC 2.7.1.174
5. DG(10:0/20:1(13Z)/0:0) + long-chain fatty acyl-CoA => Coenzyme A + TG(10:0/15:0/20:1(13Z)); enzyme: Diacylglycerol O-acyltransferase 1 (DGA1); EC 2.3.1.20,2.3.1.22
6. TG(10:0/15:0/20:1(13Z)) + Water => DG(10:0/20:1(13Z)/0:0) + Hydrogen Ion + Fatty Acid; enzyme: triacylglycerol lipase complex (TGL3, TGL4, TGL5, TGL1, TGL2); EC 3.1.1.13
7. Water + DG(10:0/20:1(13Z)/0:0) => Palmitic acid + MG(15:0/0:0/0:0) + Hydrogen Ion; enzyme: Lipase 3 (TGL3); EC 3.1.1.3
8. DG(10:0/20:1(13Z)/0:0) + MG(15:0/0:0/0:0) => TG(10:0/15:0/20:1(13Z))
9. Water + MG(15:0/0:0/0:0) => Glycerol + Palmitic acid + Hydrogen Ion; enzyme: Monoglyceride lipase (YJU3); EC 3.1.1.23
10. long-chain fatty acyl-CoA + Glycerol 3-phosphate => Coenzyme A + LPA(10:0/0:0); enzyme: glycerol-3-phosphate O-acyltransferase / dihydroxyacetone phosphate acyltransferase (GPT2); EC 2.3.1.15,2.3.1.42

## Proteins
Lipase 3 (TGL3, P40308); Lipase 2 (TGL2, P54857); Lipase 5 (TGL5, Q12043); Lipase 4 (TGL4, P36165); Diacylglycerol O-acyltransferase 1 (DGA1, Q08650); Sterol esterase TGL1 (TGL1, P34163); Monoglyceride lipase (YJU3, P28321); Glycerol-3-phosphate O-acyltransferase 2 (GPT2, P36148); Glycerol-3-phosphate O-acyltransferase 1 (SCT1, P32784); acyl-CoA:lyso-phospholipid acyltransferase (ALE1, Q08548); Probable 1-acyl-sn-glycerol-3-phosphate acyltransferase (SLC1, P33333); Lysophosphatidic acid:oleoyl-CoA acyltransferase 1 (LOA1, Q06508); glycerol-3-phosphate O-acyltransferase / dihydroxyacetone phosphate acyltransferase (GPT2, P36148); CTP-dependent diacylglycerol kinase 1 (DGK1, Q12382); Phosphatidic acid phosphohydrolase 1 (PAH1, P32567)

## Metabolites
CDP; Coenzyme A; Cytidine triphosphate; DG(10:0/20:1(13Z)/0:0); Fatty Acid; Glycerol; Glycerol 3-phosphate; Hydrogen Ion; LPA(10:0/0:0); MG(15:0/0:0/0:0); PA(10:0/20:1(13Z)); Palmitic acid; Phosphate; TG(10:0/15:0/20:1(13Z)); Water; long-chain fatty acyl-CoA

## References
PMID 10515935, PMID 16916618, PMID 16267052, PMID 11544256, PMID 8196765, PMID 24374639, PMID 7608137, PMID 1332308, PMID 9169874, PMID 8972579, PMID 8203164, PMID 8408076, PMID 9169867, PMID 9200815